Heme synthesis in Escherichia coli EC4422
Subsystem of AGORA2 Escherichia coli EC4422, a genome-scale metabolic model of Escherichia coli EC4422, version 2.01. It holds 9 reactions and 11 genes.

reaction | equation | compartment | EC | gene rule | PMID
Ferrochelatase, Cytosol | Fe2+ + Protoporphyrin => 2 H+ + Protoheme | cytosol | - | ECEC4422_RS20955 | -
Heme O synthase | Farnesyl diphosphate + H2O + Protoheme => Heme O + Diphosphate | cytosol | 2.5.1.- | ECEC4422_RS21185 | -
glutamate-1-semialdehyde aminotransferase | L-Glutamate 1-semialdehyde <=> 5-Amino-4-oxopentanoate | cytosol | 5.4.3.8 | ECEC4422_RS22705 | -
Porphobilinogen Synthase | 2 5-Amino-4-oxopentanoate => 2 H2O + H+ + Porphobilinogen | cytosol | 4.2.1.24 | ECEC4422_RS21490 | -
Hydroxymethylbilane Synthase | H2O + 4 Porphobilinogen => Hydroxymethylbilane + 4 Ammonium | cytosol | 2.5.1.61, 4.3.1.8 | ECEC4422_RS02325 | -
Uroporphyrinogen-Iii Synthase | Hydroxymethylbilane => H2O + Uroporphyrinogen III | cytosol | 4.2.1.75 | (WP_000026069.1 or ECEC4422_RS02330) or (WP_001275870.1 or ECEC4422_RS21665) | -
Uroporphyrinogen Decarboxylase (Uroporphyrinogen Iii) | 4 H+ + Uroporphyrinogen III => 4 CO2 + Coproporphyrinogen III | cytosol | 4.1.1.37 | ECEC4422_RS01400 | -
Coproporphyrinogen Oxidase (O2 Required) | Coproporphyrinogen III + 2 H+ + O2 => 2 CO2 + 2 H2O + Protoporphyrinogen IX | cytosol | 1.3.3.3 | ECEC4422_RS09035 | -
uroporphyrinogen decarboxylase (uroporphyrinogen I) | UroporphyrinogenI + 4 H+ => 4 CO2 + Coproporphyrinogen I | cytosol | 4.1.1.37 | ECEC4422_RS01400 | -